AGORA 1.03 Microbacterium gubbeenense DSM 15944: Cholesterol metabolism
Organism: Microbacterium gubbeenense DSM 15944
4 reactions and 4 genes.

1. Dimethylallyltranstransferase, EC 2.5.1.1
   Dimethylallyl diphosphate + Isopentenyl diphosphate → Geranyl diphosphate + Diphosphate  (cytosol)
   Genes: unknown gene and g.207197.CDS.373 and unknown gene and g.207197.CDS.810

2. Geranyltranstransferase, EC 2.5.1.10
   Geranyl diphosphate + Isopentenyl diphosphate → Farnesyl diphosphate + Diphosphate  (cytosol)
   Genes: g.207197.CDS.810 and unknown gene and g.207197.CDS.373 and unknown gene

3. Farnesyltranstransferase, EC 2.5.1.29
   Farnesyl diphosphate + Isopentenyl diphosphate → 2-trans,6-trans,10-trans-geranylgeranyl diphosphate(3-) + Diphosphate  (cytosol)
   Genes: g.207197.CDS.810 or g.207197.CDS.2752

4. (S)-2,3-epoxysqualene synthase
   lanosterol → (S)-2,3-epoxysqualene  (cytosol)
   Genes: g.207197.CDS.279

Genes: g.207197.CDS.373, g.207197.CDS.810, g.207197.CDS.2752, g.207197.CDS.279